Starch and sucrose metabolism in an organism or community that the file does not name
Subsystem of Model Exported from COBRA Toolbox (emilpaulitz/PCM), a genome-scale metabolic model of an organism or community that the file does not name. It holds 51 reactions and 24 genes.

1. trehalose-6-phosphate phosphohydrolase (R02778), EC 3.1.3.12
   H2O, water + alpha,alpha'-Trehalose 6-phosphate + 0.446876 prot_standard -> Orthophosphate + 2 H+, proton + alpha,alpha-Trehalose  (chloroplast)
   Note: Imported from aragem model, gpr from Uniprot

2. G1P adenylyltransferase (AGPase_h_EXP_1), EC 2.7.7.27
   Adenosine 5-triphosphate + H+, proton + Glucose 1-phosphate + 0.208936 prot_G00300 + 0.227572 prot_G00551 -> Diphosphate, Pyrophosphate + ADP-Glucose  (chloroplast)
   Genes: ATKyr_1_1G14470 and ATKyr_1_2G22840

3. UDPG pyrophosphorylase (reversible) (UGPase_h_REV), EC 2.7.7.9
   Diphosphate, Pyrophosphate + UDP-Glucose + 0.0365105 prot_G00774 -> Uridine triphosphate + H+, proton + Glucose 1-phosphate  (chloroplast)
   Genes: ATKyr_1_3G51160

4. UDPG pyrophosphorylase (UGPase_h), EC 2.7.7.9
   Uridine triphosphate + H+, proton + Glucose 1-phosphate + 0.0365105 prot_G00774 -> Diphosphate, Pyrophosphate + UDP-Glucose  (chloroplast)
   Genes: ATKyr_1_3G51160

5. UDP-glucose:glycogen 4-alpha-D-glucosyltransferase (R00292), EC 2.4.1.242
   UDP-Glucose + Starch, X+1 glucose units + 1.20881 prot_G00231 -> Uridine diphosphate + H+, proton + Starch, X+2 glucose units  (chloroplast)
   Genes: ATKyr_1_1G39340

6. UDP-glucose:D-fructose 2-alpha-D-glucosyltransferase (reversible) (R00806_REV), EC 2.4.1.13
   Uridine diphosphate + H+, proton + Sucrose + 0.647426 prot_Q00917 -> UDP-Glucose + D-Fructose  (chloroplast)
   Genes: At5g49190
   Note: Evidence and GPR from Uniprot or BRENDA

7. UDP-glucose:glycogen 4-alpha-D-glucosyltransferase (R00292_2), EC 2.4.1.242
   UDP-Glucose + Starch, X+2 glucose units + 1.20881 prot_G00231 -> Uridine diphosphate + H+, proton + Starch, X+3 glucose units  (chloroplast)
   Genes: ATKyr_1_1G39340

8. G1P adenylyltransferase (AGPase_h_EXP_2), EC 2.7.7.27
   Adenosine 5-triphosphate + H+, proton + Glucose 1-phosphate + 0.208936 prot_G00300 + 0.225373 prot_G01225 -> Diphosphate, Pyrophosphate + ADP-Glucose  (chloroplast)
   Genes: ATKyr_1_1G14470 and ATKyr_1_5G26850

9. ADP-glucose glucose-1-phosphohydrolase (R00951), EC 3.6.1.21
   H2O, water + ADP-Glucose + 1.50063 prot_Q9SZ63 -> Adenosine 5-monophosphate + 2 H+, proton + Glucose 1-phosphate  (chloroplast)
   Genes: At4g11980
   Note: Imported from aragem model, gpr from Uniprot

10. G1P adenylyltransferase (AGPase_h_EXP_3), EC 2.7.7.27
   Adenosine 5-triphosphate + H+, proton + Glucose 1-phosphate + 0.227572 prot_G00551 + 0.220574 prot_G01567 -> Diphosphate, Pyrophosphate + ADP-Glucose  (chloroplast)
   Genes: ATKyr_1_2G22840 and ATKyr_1_5G47450

11. starch synthase (StS_h1_EXP_1), EC 2.4.1.21
   H2O, water + ADP-Glucose + 0.0611186 prot_G00947 -> Adenosine 5-diphosphate + H+, proton + Starch, X+1 glucose units  (chloroplast)
   Genes: ATKyr_1_3G10200

12. G1P adenylyltransferase (AGPase_h_EXP_4), EC 2.7.7.27
   Adenosine 5-triphosphate + H+, proton + Glucose 1-phosphate + 0.225373 prot_G01225 + 0.220574 prot_G01567 -> Diphosphate, Pyrophosphate + ADP-Glucose  (chloroplast)
   Genes: ATKyr_1_5G26850 and ATKyr_1_5G47450

13. starch synthase (StS_h1_EXP_2), EC 2.4.1.21
   H2O, water + ADP-Glucose + 0.0825484 prot_G01050 -> Adenosine 5-diphosphate + H+, proton + Starch, X+1 glucose units  (chloroplast)
   Genes: ATKyr_1_4G25610

14. G1P adenylyltransferase (AGPase_h_EXP_5), EC 2.7.7.27
   Adenosine 5-triphosphate + H+, proton + Glucose 1-phosphate + 0.208936 prot_G00300 + 0.268301 prot_P55230 -> Diphosphate, Pyrophosphate + ADP-Glucose  (chloroplast)
   Genes: ATKyr_1_1G14470 and At1g27680

15. starch synthase (StS_h1_EXP_3), EC 2.4.1.21
   H2O, water + ADP-Glucose + 0.0503045 prot_G01448 -> Adenosine 5-diphosphate + H+, proton + Starch, X+1 glucose units  (chloroplast)
   Genes: ATKyr_1_5G31070

16. G1P adenylyltransferase (AGPase_h_EXP_6), EC 2.7.7.27
   Adenosine 5-triphosphate + H+, proton + Glucose 1-phosphate + 0.220574 prot_G01567 + 0.268301 prot_P55230 -> Diphosphate, Pyrophosphate + ADP-Glucose  (chloroplast)
   Genes: ATKyr_1_5G47450 and At1g27680

17. starch synthase (StS_h2_EXP_1), EC 2.4.1.21
   ADP-Glucose + Starch, X+1 glucose units + 0.0611186 prot_G00947 -> Adenosine 5-diphosphate + H+, proton + Starch, X+2 glucose units  (chloroplast)
   Genes: ATKyr_1_3G10200

18. ATP:D-fructose 6-phosphotransferase (R00760), EC 2.7.1.1, 2.7.1.4
   Adenosine 5-triphosphate + H+, proton + D-Fructose + 0.00129479 prot_Q9C524 -> Adenosine 5-diphosphate + D-Fructose 6-phosphate  (chloroplast)
   Genes: At1g66430

19. UDP-glucose:D-fructose-6-phosphate 2-alpha-D-glucosyltransferase (R00766), EC 2.4.1.14
   UDP-Glucose + D-Fructose 6-phosphate + 0.446876 prot_standard -> Uridine diphosphate + H+, proton + Sucrose 6'-phosphate  (chloroplast)
   Note: Evidence and GPR from Uniprot or BRENDA

20. alpha-D-glucose 1,6-phosphomutase (R08639), EC 5.4.2.2
   2 H+, proton + Glucose 1-phosphate + 0.11664 prot_G01451 -> D-Glucose 6-phosphate  (chloroplast)
   Genes: ATKyr_1_5G50740

21. D-glucose-6-phosphate aldose-ketose-isomerase (R00771), EC 5.3.1.9
   D-Glucose 6-phosphate + 0.00562206 prot_G01105 -> D-Fructose 6-phosphate  (chloroplast)
   Genes: ATKyr_1_4G31930

22. D-glucose-6-phosphate aldose-ketose-isomerase (reversible) (R00771_REV), EC 5.3.1.9
   D-Fructose 6-phosphate + 0.0239154 prot_G01105 -> D-Glucose 6-phosphate  (chloroplast)
   Genes: ATKyr_1_4G31930

23. alpha-D-glucose 1,6-phosphomutase (reversible) (R08639_REV), EC 5.4.2.2
   D-Glucose 6-phosphate + 0.0395638 prot_G01451 -> 2 H+, proton + Glucose 1-phosphate  (chloroplast)
   Genes: ATKyr_1_5G50740

24. Phosphoglucomutase (reversible) (PGM_h_REV), EC 5.4.2.2
   Glucose 1-phosphate + 0.11664 prot_G01451 -> beta-D-glucose 6-phosphate  (chloroplast)
   Genes: ATKyr_1_5G50740

25. Phosphoglucomutase (PGM_h), EC 5.4.2.2
   beta-D-glucose 6-phosphate + 0.0395638 prot_G01451 -> Glucose 1-phosphate  (chloroplast)
   Genes: ATKyr_1_5G50740

26. 1,4-alpha-D-Glucan:orthophosphate alpha-D-glucosyltransferase (reversible) (R01821_2_REV), EC 3.2.1.1, 2.4.1.1
   Glucose 1-phosphate + Starch, X+2 glucose units + 0.177693 prot_G00180 -> Orthophosphate + Starch, X+3 glucose units  (chloroplast)
   Genes: ATKyr_1_1G62440

27. disproportionating enzyme (DPE11_h), EC 2.4.1.25
   2 Starch, X+3 glucose units + 0.0258515 prot_G01299 -> Glucose + Starch, X+5 glucose units  (chloroplast)
   Genes: ATKyr_1_5G63460

28. amylase (bAMY1_h_EXP_1), EC 3.2.1.1, 3.2.1.2
   H2O, water + Starch, X+5 glucose units + 0.0181858 prot_G00180 + 0.0115801 prot_G00915 -> Maltose + Starch, X+3 glucose units  (chloroplast)
   Genes: ATKyr_1_1G62440 and ATKyr_1_3G33110

29. disproportionating enzyme (DPE12_h), EC 2.4.1.25
   Maltose + Starch, X+1 glucose units + 11.5338 prot_G01299 -> Glucose + Starch, X+2 glucose units  (chloroplast)
   Genes: ATKyr_1_5G63460

30. disproportionating enzyme (DPE13_h), EC 2.4.1.25
   Maltose + Starch, X+2 glucose units + 11.5338 prot_G01299 -> Glucose + Starch, X+3 glucose units  (chloroplast)
   Genes: ATKyr_1_5G63460

31. 1,4-alpha-D-Glucan:orthophosphate alpha-D-glucosyltransferase (R01821_2), EC 3.2.1.1, 2.4.1.1
   Orthophosphate + Starch, X+3 glucose units + 0.272893 prot_G00180 -> Glucose 1-phosphate + Starch, X+2 glucose units  (chloroplast)
   Genes: ATKyr_1_1G62440

32. (starch) phosphorylase (StP1_h), EC 3.2.1.1, 2.4.1.1
   Orthophosphate + Starch, X+2 glucose units + 0.272893 prot_G00180 + 0.309883 prot_Q9SD76 -> Glucose 1-phosphate + Starch, X+1 glucose units  (chloroplast)
   Genes: ATKyr_1_1G62440 and At3g46970

33. starch synthase (StS_h2_EXP_2), EC 2.4.1.21
   ADP-Glucose + Starch, X+1 glucose units + 0.0825484 prot_G01050 -> Adenosine 5-diphosphate + H+, proton + Starch, X+2 glucose units  (chloroplast)
   Genes: ATKyr_1_4G25610

34. starch synthase (StS_h3_EXP_1), EC 2.4.1.21
   ADP-Glucose + Starch, X+2 glucose units + 0.0611186 prot_G00947 -> Adenosine 5-diphosphate + H+, proton + Starch, X+3 glucose units  (chloroplast)
   Genes: ATKyr_1_3G10200

35. amylase (bAMY2_h_EXP_1), EC 3.2.1.1, 3.2.1.2
   H2O, water + Starch, X+3 glucose units + 0.0181858 prot_G00180 + 0.0115801 prot_G00915 -> Maltose + Starch, X+1 glucose units  (chloroplast)
   Genes: ATKyr_1_1G62440 and ATKyr_1_3G33110

36. starch synthase (StS_h2_EXP_3), EC 2.4.1.21
   ADP-Glucose + Starch, X+1 glucose units + 0.0503045 prot_G01448 -> Adenosine 5-diphosphate + H+, proton + Starch, X+2 glucose units  (chloroplast)
   Genes: ATKyr_1_5G31070

37. starch synthase (StS_h3_EXP_2), EC 2.4.1.21
   ADP-Glucose + Starch, X+2 glucose units + 0.0825484 prot_G01050 -> Adenosine 5-diphosphate + H+, proton + Starch, X+3 glucose units  (chloroplast)
   Genes: ATKyr_1_4G25610

38. amylase (bAMY2_h_EXP_2), EC 3.2.1.1, 3.2.1.2
   H2O, water + Starch, X+3 glucose units + 0.0181858 prot_G00180 + 0.0112031 prot_G01135 -> Maltose + Starch, X+1 glucose units  (chloroplast)
   Genes: ATKyr_1_1G62440 and ATKyr_1_4G10820

39. amylase (bAMY2_h_EXP_3), EC 3.2.1.1, 3.2.1.2
   H2O, water + Starch, X+3 glucose units + 0.0181858 prot_G00180 + 0.0144462 prot_Q8L762 -> Maltose + Starch, X+1 glucose units  (chloroplast)
   Genes: ATKyr_1_1G62440 and At2g32290

40. amylase (bAMY2_h_EXP_4), EC 3.2.1.1, 3.2.1.2
   H2O, water + Starch, X+3 glucose units + 0.0181858 prot_G00180 + 0.0121664 prot_P25853 -> Maltose + Starch, X+1 glucose units  (chloroplast)
   Genes: ATKyr_1_1G62440 and At4g15210

41. amylase (bAMY2_h_EXP_5), EC 3.2.1.1, 3.2.1.2
   H2O, water + Starch, X+3 glucose units + 0.0181858 prot_G00180 + 0.0133145 prot_O23553 -> Maltose + Starch, X+1 glucose units  (chloroplast)
   Genes: ATKyr_1_1G62440 and At4g17090

42. amylase (bAMY2_h_EXP_6), EC 3.2.1.1, 3.2.1.2
   H2O, water + Starch, X+3 glucose units + 0.0181858 prot_G00180 + 0.0126478 prot_Q8VYW2 -> Maltose + Starch, X+1 glucose units  (chloroplast)
   Genes: ATKyr_1_1G62440 and At5g18670

43. starch synthase (StS_h3_EXP_3), EC 2.4.1.21
   ADP-Glucose + Starch, X+2 glucose units + 0.0503045 prot_G01448 -> Adenosine 5-diphosphate + H+, proton + Starch, X+3 glucose units  (chloroplast)
   Genes: ATKyr_1_5G31070

44. amylase (bAMY1_h_EXP_2), EC 3.2.1.1, 3.2.1.2
   H2O, water + Starch, X+5 glucose units + 0.0181858 prot_G00180 + 0.0112031 prot_G01135 -> Maltose + Starch, X+3 glucose units  (chloroplast)
   Genes: ATKyr_1_1G62440 and ATKyr_1_4G10820

45. amylase (bAMY1_h_EXP_3), EC 3.2.1.1, 3.2.1.2
   H2O, water + Starch, X+5 glucose units + 0.0181858 prot_G00180 + 0.0144462 prot_Q8L762 -> Maltose + Starch, X+3 glucose units  (chloroplast)
   Genes: ATKyr_1_1G62440 and At2g32290

46. amylase (bAMY1_h_EXP_4), EC 3.2.1.1, 3.2.1.2
   H2O, water + Starch, X+5 glucose units + 0.0181858 prot_G00180 + 0.0121664 prot_P25853 -> Maltose + Starch, X+3 glucose units  (chloroplast)
   Genes: ATKyr_1_1G62440 and At4g15210

47. amylase (bAMY1_h_EXP_5), EC 3.2.1.1, 3.2.1.2
   H2O, water + Starch, X+5 glucose units + 0.0181858 prot_G00180 + 0.0133145 prot_O23553 -> Maltose + Starch, X+3 glucose units  (chloroplast)
   Genes: ATKyr_1_1G62440 and At4g17090

48. amylase (bAMY1_h_EXP_6), EC 3.2.1.1, 3.2.1.2
   H2O, water + Starch, X+5 glucose units + 0.0181858 prot_G00180 + 0.0126478 prot_Q8VYW2 -> Maltose + Starch, X+3 glucose units  (chloroplast)
   Genes: ATKyr_1_1G62440 and At5g18670

49. sucrose-6F-phosphate phosphohydrolase (R00805), EC 3.1.3.24
   H2O, water + Sucrose 6'-phosphate + 0.446876 prot_standard -> Orthophosphate + 2 H+, proton + Sucrose  (chloroplast)
   Note: Evidence and GPR from Uniprot or BRENDA

50. sucrose glucohydrolase (R00801), EC 3.2.1.10, 3.2.1.20, 3.2.1.26, 3.2.1.48
   H2O, water + Sucrose + 0.446876 prot_standard -> Glucose + D-Fructose  (chloroplast)
   Note: Evidence and GPR from Uniprot or BRENDA

51. UDP-glucose:D-fructose 2-alpha-D-glucosyltransferase (R00806), EC 2.4.1.13
   UDP-Glucose + D-Fructose + 0.647426 prot_Q00917 -> Uridine diphosphate + H+, proton + Sucrose  (chloroplast)
   Genes: At5g49190
   Note: Evidence and GPR from Uniprot or BRENDA

Genes: ATKyr_1_1G14470, ATKyr_1_2G22840, ATKyr_1_5G26850, ATKyr_1_5G47450, At1g27680, ATKyr_1_5G63460, ATKyr_1_5G50740, ATKyr_1_1G39340, At1g66430, ATKyr_1_4G31930, At5g49190, At4g11980, ATKyr_1_1G62440, At3g46970, ATKyr_1_3G10200, ATKyr_1_4G25610, ATKyr_1_5G31070, ATKyr_1_3G51160, ATKyr_1_3G33110, ATKyr_1_4G10820, At2g32290, At4g15210, At4g17090, At5g18670